Path2Models BMID000000141677: Polycyclic aromatic hydrocarbon degradation
Organism: Azotobacter vinelandii (strain DJ / ATCC BAA-1303)
2 reactions and 8 genes.
The model assigns no subsystems; reactions are grouped by the KEGG pathway of their KEGG reaction, so a group may be only a fragment of its pathway. Arrows are two-way because the pipeline did not curate directions.

1. Protocatechuate:oxygen 3,4-oxidoreductase (decyclizing) (MNXR4119_i), EC 1.13.11.3
   2 H(+) + 3-carboxy-cis,cis-muconate(3-) <=> 3,4-dihydroxybenzoate + dioxygen  (intracellular)
   Genes: Avin_38250 or Avin_38260 or MetaCyc_GJ0M_3832_MONOMER or MetaCyc_GJ0M_3833_MONOMER
   KEGG R01631

2. Protocatechuate:oxygen 4,5-oxidoreductase (decyclizing) (MNXR56771_i), EC 1.13.11.8
   H(+) + 4-Carboxy-2-hydroxymuconate semialdehyde <=> 3,4-dihydroxybenzoate + dioxygen  (intracellular)
   Genes: Avin_42210 or Avin_42220 or MetaCyc_GJ0M_3128_MONOMER or MetaCyc_GJ0M_4219_MONOMER
   KEGG R01632

Genes: Avin_38250, Avin_38260, MetaCyc_GJ0M_3832_MONOMER, MetaCyc_GJ0M_3833_MONOMER, Avin_42210, Avin_42220, MetaCyc_GJ0M_3128_MONOMER, MetaCyc_GJ0M_4219_MONOMER